Metabolic pathways - Picosynechococcus sp. PCC 7003 (part 5 of 6)
KEGG pathway syl01100
Organism: Picosynechococcus sp. PCC 7003 (Prokaryotes > Bacteria > Cyanobacteriota > Picosynechococcus)
Derived from the reference map by orthology, which does not show that the pathway is active here.

## Further reactions
  Ubiquinone + NADH + H+ => Ubiquinol + NAD+. Ubiquinone + NADH + H+ + 4 H+ <=> Ubiquinol + NAD+ + 4 H+ (R11945, EC 7.1.1.2). Catalysed by NAD(P)H-quinone oxidoreductase subunit 1: AWQ21_04995; NAD(P)H-quinone oxidoreductase subunit 2: AWQ21_11740; NAD(P)H-quinone oxidoreductase subunit 3: AWQ21_13825; NAD(P)H-quinone oxidoreductase subunit 4: AWQ21_00880, AWQ21_08715, AWQ21_09415, AWQ21_09965, AWQ21_12910; NAD(P)H-quinone oxidoreductase subunit 4L: AWQ21_05010; NAD(P)H-quinone oxidoreductase subunit 5: AWQ21_00875, AWQ21_05370, AWQ21_09420; NAD(P)H-quinone oxidoreductase subunit 6: AWQ21_05005; NAD(P)H-quinone oxidoreductase subunit H: AWQ21_11770; NAD(P)H-quinone oxidoreductase subunit I: AWQ21_05000; NAD(P)H-quinone oxidoreductase subunit J: AWQ21_13835; NAD(P)H-quinone oxidoreductase subunit K: AWQ21_13830; NAD(P)H-quinone oxidoreductase subunit L: AWQ21_02940; NAD(P)H-quinone oxidoreductase subunit M: AWQ21_02980; NAD(P)H-quinone oxidoreductase subunit N: AWQ21_05815; bidirectional [NiFe] hydrogenase diaphorase subunit: AWQ21_00995; bidirectional [NiFe] hydrogenase diaphorase subunit: AWQ21_01000; bidirectional [NiFe] hydrogenase diaphorase subunit: AWQ21_01005.
  D-Ribose 5-phosphate <=> 5-Phospho-alpha-D-ribose 1-diphosphate. ATP + D-Ribose 5-phosphate <=> AMP + 5-Phospho-alpha-D-ribose 1-diphosphate (R01049, EC 2.7.6.1). Catalysed by ribose-phosphate pyrophosphokinase: AWQ21_13655.
  Plastoquinol + Oxidized plastocyanin => Plastoquinone + Reduced plastocyanin. Plastoquinol + 2 Oxidized plastocyanin + 2 H+ <=> Plastoquinone + 2 Reduced plastocyanin + 4 H+ (R03817, EC 7.1.1.6). Catalysed by cytochrome b6-f complex iron-sulfur subunit: AWQ21_05665, AWQ21_09030, AWQ21_15570.
  Plastoquinone + H2O => Plastoquinol + Oxygen. 2 H2O + 2 Plastoquinone + 4 hn <=> Oxygen + 2 Plastoquinol (R09503, EC 1.10.3.9). Catalysed by photosystem II P680 reaction center D1 protein: AWQ21_00790, AWQ21_07195, AWQ21_10975; photosystem II P680 reaction center D2 protein: AWQ21_08455, AWQ21_11130.
  Reduced plastocyanin + Oxidized ferredoxin => Oxidized plastocyanin + Reduced ferredoxin. Reduced plastocyanin + Oxidized ferredoxin + hn <=> Oxidized plastocyanin + Reduced ferredoxin (R09542, EC 1.97.1.12). Catalysed by photosystem I P700 chlorophyll a apoprotein A1: AWQ21_08770; photosystem I P700 chlorophyll a apoprotein A2: AWQ21_08765.
  2-Oxoadipate <=> Glutaryl-CoA. 2-Oxoadipate + CoA + NAD+ <=> Glutaryl-CoA + CO2 + NADH + H+ (R01933, EC 1.2.1.-). Catalysed by dihydrolipoyl dehydrogenase: AWQ21_05505.
  4,4'-Diaponeurosporenic acid <=> Glucosyl-4,4'-diaponeurosporenoate (R07655, EC 2.4.1.-). Catalysed by 4,4'-diaponeurosporenoate glycosyltransferase: AWQ21_15590.
  Malonyl-[acyl-carrier protein] + Hexadecanoyl-[acp] <=> 3-Oxostearoyl-[acp]. Hexadecanoyl-[acp] + Malonyl-[acyl-carrier protein] <=> 3-Oxostearoyl-[acp] + Acyl-carrier protein + CO2 (R07762, EC 2.3.1.179). Catalysed by 3-oxoacyl-[acyl-carrier-protein] synthase II: AWQ21_04490, AWQ21_04625.
  3-Oxostearoyl-[acp] <=> (3R)-3-Hydroxyoctadecanoyl-[acyl-carrier protein]. 3-Oxostearoyl-[acp] + NADPH + H+ <=> (3R)-3-Hydroxyoctadecanoyl-[acyl-carrier protein] + NADP+ (R07763, EC 1.1.1.100). Catalysed by 3-oxoacyl-[acyl-carrier protein] reductase: AWQ21_12695.
  (3R)-3-Hydroxyoctadecanoyl-[acyl-carrier protein] <=> (2E)-Octadecenoyl-[acp]. (3R)-3-Hydroxyoctadecanoyl-[acyl-carrier protein] <=> (2E)-Octadecenoyl-[acp] + H2O (R07764, EC 2.3.1.-, 4.2.1.-). Catalysed by 3-hydroxyacyl-[acyl-carrier-protein] dehydratase: AWQ21_00345.
  (2E)-Octadecenoyl-[acp] <=> Octadecanoyl-[acyl-carrier protein]. (2E)-Octadecenoyl-[acp] + NADH + H+ <=> Octadecanoyl-[acyl-carrier protein] + NAD+ (R07765, EC 1.3.1.9). Catalysed by enoyl-[acyl-carrier protein] reductase I: AWQ21_08210.
  Octanoic acid <=> [Lipoyl-carrier protein E2]-N6-octanoyl-L-lysine. ATP + Octanoic acid + Lipoyl-carrier protein E2 <=> [Lipoyl-carrier protein E2]-N6-octanoyl-L-lysine + AMP + Diphosphate (R12429, EC 6.3.1.20). Catalysed by lipoate---protein ligase: AWQ21_09880.
  Retinol <=> Retinal. Retinol + NAD+ <=> Retinal + NADH + H+ (R02124, EC 1.1.1.1). Catalysed by S-(hydroxymethyl)glutathione dehydrogenase / alcohol dehydrogenase: AWQ21_05305.
  Zeaxanthin <=> Adonixanthin. Zeaxanthin + 2 Reduced acceptor + 2 Oxygen <=> Adonixanthin + 2 Acceptor + 3 H2O (R07571, EC 1.14.99.64). Catalysed by beta-carotene/zeaxanthin 4-ketolase: AWQ21_14130.
  Adonixanthin <=> Astaxanthin. Adonixanthin + 2 Reduced acceptor + 2 Oxygen <=> Astaxanthin + 2 Acceptor + 3 H2O (R07573, EC 1.14.99.64). Catalysed by beta-carotene/zeaxanthin 4-ketolase: AWQ21_14130.
  CoA <=> Acyl-carrier protein. CoA + Apo-[acyl-carrier protein] <=> Adenosine 3',5'-bisphosphate + Acyl-carrier protein (R01625, EC 2.7.8.-). Catalysed by 4'-phosphopantetheinyl transferase: AWQ21_10665.
  2,5-Dichloro-4-oxohex-2-enedioate <=> 2,5-Dichloro-carboxymethylenebut-2-en-4-olide. 2,5-Dichloro-carboxymethylenebut-2-en-4-olide + H2O <=> 2,5-Dichloro-4-oxohex-2-enedioate (R06835, EC 3.1.1.45). Catalysed by carboxymethylenebutenolidase: AWQ21_13915.
  Fumarate <=> L-Aspartate. L-Aspartate <=> Fumarate + Ammonia (R00490, EC 4.3.1.1). Catalysed by aspartate ammonia-lyase: AWQ21_08590.
  L-Glutamate <=> L-Glutamine. L-Glutamine + H2O <=> L-Glutamate + Ammonia (R00256, EC 3.5.1.2, 6.3.5.5). Catalysed by carbamoyl-phosphate synthase large subunit: AWQ21_12050; carbamoyl-phosphate synthase small subunit: AWQ21_11965; phosphoribosylformylglycinamidine synthase subunit PurQ / glutaminase: AWQ21_10505.
  L-Glutamate <=> D-Glutamate (R00260, EC 5.1.1.3). Catalysed by glutamate racemase: AWQ21_03030.
  L-Glutamate <=> (S)-1-Pyrroline-5-carboxylate. (S)-1-Pyrroline-5-carboxylate + NAD+ + 2 H2O <=> L-Glutamate + NADH + H+ (R00707, EC 1.2.1.88). Catalysed by RHH-type transcriptional regulator, proline utilization regulon repressor / proline dehydrogenase / delta 1-pyrroline-5-carboxylate dehydrogenase: AWQ21_04250.
  (4R)-4-Hydroxy-2-oxoglutarate <=> L-erythro-4-Hydroxyglutamate. L-erythro-4-Hydroxyglutamate + 2-Oxoglutarate <=> (4R)-4-Hydroxy-2-oxoglutarate + L-Glutamate (R05052, EC 2.6.1.1). Catalysed by aspartate aminotransferase: AWQ21_02715.
  L-erythro-4-Hydroxyglutamate <=> L-1-Pyrroline-3-hydroxy-5-carboxylate. L-1-Pyrroline-3-hydroxy-5-carboxylate + NAD+ + 2 H2O <=> L-erythro-4-Hydroxyglutamate + NADH + H+ (R04444, EC 1.2.1.88). Catalysed by RHH-type transcriptional regulator, proline utilization regulon repressor / proline dehydrogenase / delta 1-pyrroline-5-carboxylate dehydrogenase: AWQ21_04250.
  L-erythro-4-Hydroxyglutamate <=> L-1-Pyrroline-3-hydroxy-5-carboxylate. L-1-Pyrroline-3-hydroxy-5-carboxylate + NADP+ + 2 H2O <=> L-erythro-4-Hydroxyglutamate + NADPH + H+ (R04445, EC 1.2.1.88). Catalysed by RHH-type transcriptional regulator, proline utilization regulon repressor / proline dehydrogenase / delta 1-pyrroline-5-carboxylate dehydrogenase: AWQ21_04250.
  L-erythro-4-Hydroxyglutamate <=> L-4-Hydroxyglutamate semialdehyde. L-erythro-4-Hydroxyglutamate + NADH + H+ <=> L-4-Hydroxyglutamate semialdehyde + NAD+ + H2O (R05051, EC 1.2.1.88). Catalysed by RHH-type transcriptional regulator, proline utilization regulon repressor / proline dehydrogenase / delta 1-pyrroline-5-carboxylate dehydrogenase: AWQ21_04250.
  Glyoxylate <=> Glycolate. Glycolate + Acceptor <=> Glyoxylate + Reduced acceptor (R00476, EC 1.1.99.14). Catalysed by glycolate dehydrogenase FAD-linked subunit: AWQ21_14375; glycolate dehydrogenase FAD-binding subunit: AWQ21_03570; glycolate dehydrogenase iron-sulfur subunit: AWQ21_08335.
  L-Serine + Glyoxylate <=> Glycine + Hydroxypyruvate. L-Serine + Pyruvate <=> Hydroxypyruvate + L-Alanine (R00585, EC 2.6.1.51). Catalysed by alanine-glyoxylate transaminase / serine-glyoxylate transaminase / serine-pyruvate transaminase: AWQ21_00900.
  Acetate <=> Acetyl adenylate. ATP + Acetate <=> Diphosphate + Acetyl adenylate (R00316, EC 6.2.1.1). Catalysed by acetyl-CoA synthetase: AWQ21_09270.
  Acetyl adenylate <=> Acetyl-CoA. Acetyl adenylate + CoA <=> AMP + Acetyl-CoA (R00236, EC 6.2.1.1). Catalysed by acetyl-CoA synthetase: AWQ21_09270.
  Pyruvate <=> (R)-Lactate. (R)-Lactate + NAD+ <=> Pyruvate + NADH + H+ (R00704, EC 1.1.1.28). Catalysed by D-lactate dehydrogenase: AWQ21_15740.
  L-Cysteate <=> 3-Sulfopyruvate. L-Cysteate + 2-Oxoglutarate <=> 3-Sulfopyruvate + L-Glutamate (R02433, EC 2.6.1.1). Catalysed by aspartate aminotransferase: AWQ21_02715.
  D-Alanine <=> D-Alanyl-D-alanine. ATP + 2 D-Alanine <=> ADP + Orthophosphate + D-Alanyl-D-alanine (R01150, EC 6.3.2.4). Catalysed by D-alanine-D-alanine ligase: AWQ21_03315, AWQ21_08330.
  Pyruvate <=> Mercaptopyruvate. Mercaptopyruvate + Thioredoxin <=> Hydrogen sulfide + Pyruvate + Thioredoxin disulfide (R03105, EC 2.8.1.2). Catalysed by thiosulfate/3-mercaptopyruvate sulfurtransferase: AWQ21_05090.
  3-Sulfinylpyruvate <=> 3-Sulfino-L-alanine. 3-Sulfino-L-alanine + 2-Oxoglutarate <=> 3-Sulfinylpyruvate + L-Glutamate (R02619, EC 2.6.1.1). Catalysed by aspartate aminotransferase: AWQ21_02715.
  L-Cysteine + [Enzyme]-cysteine <=> [Enzyme]-S-sulfanylcysteine. [Enzyme]-cysteine + L-Cysteine <=> [Enzyme]-S-sulfanylcysteine + L-Alanine (R07460, EC 2.8.1.7). Catalysed by cysteine desulfurase: AWQ21_03950, AWQ21_05020.
  Mercaptopyruvate <=> L-Cysteine. L-Cysteine + 2-Oxoglutarate <=> Mercaptopyruvate + Glutamate (R00896, EC 2.6.1.1). Catalysed by aspartate aminotransferase: AWQ21_02715.
  Phosphoenolpyruvate <=> Pyruvate. Nucleoside triphosphate + Pyruvate <=> NDP + Phosphoenolpyruvate (R02320, EC 2.7.1.40). Catalysed by pyruvate kinase: AWQ21_08115.
  Oxaloacetate <=> L-Aspartate. L-Aspartate + H2O + Oxygen <=> Oxaloacetate + Ammonia + Hydrogen peroxide (R00357, EC 1.4.3.16). Catalysed by L-aspartate oxidase: AWQ21_01545.
  2-Oxoglutarate <=> Succinyl-CoA. 2-Oxoglutarate + CoA + NAD+ <=> Succinyl-CoA + CO2 + NADH + H+ (R08549, EC 1.2.1.105). Catalysed by dihydrolipoyl dehydrogenase: AWQ21_05505.
  D-Glutamate <=> D-Glutamine. D-Glutamine + H2O <=> D-Glutamate + Ammonia (R01579, EC 3.5.1.2). Catalysed by phosphoribosylformylglycinamidine synthase subunit PurQ / glutaminase: AWQ21_10505.
  (S)-3-Hydroxyisobutyrate <=> (S)-Methylmalonate semialdehyde. (S)-3-Hydroxyisobutyrate + NAD+ <=> (S)-Methylmalonate semialdehyde + NADH + H+ (R05066, EC 1.1.1.31). Catalysed by 3-hydroxyisobutyrate dehydrogenase: AWQ21_14155.
  Phenylpyruvate <=> 2-Hydroxyphenylacetate. Phenylpyruvate + Oxygen <=> 2-Hydroxyphenylacetate + CO2 (R01372, EC 1.13.11.27). Catalysed by 4-hydroxyphenylpyruvate dioxygenase: AWQ21_13730.
  Phenylpyruvate <=> 2-Hydroxy-3-phenylpropenoate (R01378, EC 5.3.2.1). Catalysed by phenylpyruvate tautomerase: AWQ21_02975.
  L-Phenylalanine <=> 2-Phenylacetamide. L-Phenylalanine + Oxygen <=> 2-Phenylacetamide + CO2 (R00698, EC 1.11.1.21). Catalysed by catalase-peroxidase: AWQ21_12420.
  3-(4-Hydroxyphenyl)pyruvate <=> 2-Hydroxy-3-(4-hydroxyphenyl)propenoate (R03342, EC 5.3.2.1). Catalysed by phenylpyruvate tautomerase: AWQ21_02975.
  Mandelonitrile <=> Prunasin. Prunasin + H2O <=> Mandelonitrile + D-Glucose (R02558, EC 3.2.1.21). Catalysed by beta-glucosidase: AWQ21_00370.
  Prunasin <=> Amygdalin. Prunasin + D-Glucose <=> Amygdalin + H2O (R02985, EC 3.2.1.21). Catalysed by beta-glucosidase: AWQ21_00370.
  Quercetin <=> Isoquercitrin. Isoquercitrin + H2O <=> Quercetin + beta-D-Glucose (R13065, EC 3.2.1.21). Catalysed by beta-glucosidase: AWQ21_00370.
  4-Coumaryl alcohol <=> p-Hydroxyphenyl lignin (R04007, EC 1.11.1.21). Catalysed by catalase-peroxidase: AWQ21_12420.
  Coniferyl alcohol <=> Guaiacyl lignin (R02596, EC 1.11.1.21). Catalysed by catalase-peroxidase: AWQ21_12420.
  Sinapyl alcohol <=> Syringyl lignin (R03919, EC 1.11.1.21). Catalysed by catalase-peroxidase: AWQ21_12420.
  Itaconate <=> Itaconyl-CoA. ATP + Itaconate + CoA <=> ADP + Orthophosphate + Itaconyl-CoA (R02404, EC 6.2.1.5). Catalysed by succinyl-CoA synthetase alpha subunit: AWQ21_05175; succinyl-CoA synthetase beta subunit: AWQ21_05170.
  D-Fructose 6-phosphate <=> D-Fructose 1,6-bisphosphate. Diphosphate + D-Fructose 6-phosphate <=> Orthophosphate + D-Fructose 1,6-bisphosphate (R00764, EC 2.7.1.90). Catalysed by ATP-dependent phosphofructokinase / diphosphate-dependent phosphofructokinase: AWQ21_00820.
  D-Ribulose 5-phosphate <=> D-Ribulose. ATP + D-Ribulose <=> ADP + D-Ribulose 5-phosphate (R01526, EC 2.7.1.47). Catalysed by D-ribulokinase: AWQ21_02410.
  GTP <=> Guanosine 3'-diphosphate 5'-triphosphate. ATP + GTP <=> AMP + Guanosine 3'-diphosphate 5'-triphosphate (R00429, EC 2.7.6.5). Catalysed by GTP diphosphokinase / guanosine-3',5'-bis(diphosphate) 3'-diphosphatase: AWQ21_14165.
  Guanosine 3'-diphosphate 5'-triphosphate <=> Guanosine 3',5'-bis(diphosphate). Guanosine 3'-diphosphate 5'-triphosphate + H2O <=> Guanosine 3',5'-bis(diphosphate) + Orthophosphate (R03409, EC 3.6.1.11, 3.6.1.40). Catalysed by exopolyphosphatase / guanosine-5'-triphosphate,3'-diphosphate pyrophosphatase: AWQ21_07105.
  Guanosine 3',5'-bis(diphosphate) <=> GDP. Guanosine 3',5'-bis(diphosphate) + H2O <=> GDP + Diphosphate (R00336, EC 3.1.7.2). Catalysed by GTP diphosphokinase / guanosine-3',5'-bis(diphosphate) 3'-diphosphatase: AWQ21_14165.
  GDP <=> GTP. GTP + Pyruvate <=> GDP + Phosphoenolpyruvate (R00430, EC 2.7.1.40). Catalysed by pyruvate kinase: AWQ21_08115.
  GTP <=> 3',5'-Cyclic GMP. GTP <=> 3',5'-Cyclic GMP + Diphosphate (R00434, EC 4.6.1.1). Catalysed by adenylate cyclase: AWQ21_09045.
  Xanthosine 5'-phosphate <=> Xanthosine. Xanthosine 5'-phosphate + H2O <=> Xanthosine + Orthophosphate (R02719, EC 3.1.3.5). Catalysed by 5'/3'-nucleotidase: AWQ21_02825, AWQ21_07305; 5'-nucleotidase / UDP-sugar diphosphatase: AWQ21_00315.
  dGTP <=> dGMP. dGTP + H2O <=> dGMP + Diphosphate (R01855, EC 3.6.1.-). Catalysed by XTP/dITP diphosphohydrolase: AWQ21_03140.
  Deoxyguanosine <=> dGMP. dGMP + H2O <=> Deoxyguanosine + Orthophosphate (R01968, EC 3.1.3.5). Catalysed by 5'/3'-nucleotidase: AWQ21_02825, AWQ21_07305; 5'-nucleotidase / UDP-sugar diphosphatase: AWQ21_00315.
  Tetrahydrofolate <=> 10-Formyltetrahydrofolate. 10-Formyltetrahydrofolate + H2O <=> Formate + Tetrahydrofolate (R00944, EC 3.5.1.10). Catalysed by formyltetrahydrofolate deformylase: AWQ21_04605.
  Folinic acid <=> 5,10-Methenyltetrahydrofolate. ATP + Folinic acid + H+ <=> ADP + Orthophosphate + 5,10-Methenyltetrahydrofolate (R02301, EC 6.3.3.2). Catalysed by 5-formyltetrahydrofolate cyclo-ligase: AWQ21_06495, AWQ21_12370.
  Tetrahydrofolate <=> 10-Formyltetrahydrofolate. L-Methionyl-tRNA + 10-Formyltetrahydrofolate <=> Tetrahydrofolate + N-Formylmethionyl-tRNA (R03940, EC 2.1.2.9). Catalysed by methionyl-tRNA formyltransferase: AWQ21_08095.
  Tetrahydrofolate <=> 5,10-Methenyltetrahydrofolate. 5'-Phosphoribosylglycinamide + 5,10-Methenyltetrahydrofolate + H2O <=> 5'-Phosphoribosyl-N-formylglycinamide + Tetrahydrofolate (R04326, EC 2.1.2.2). Catalysed by phosphoribosylglycinamide formyltransferase 1: AWQ21_00040.
  Thiosulfate <=> Sulfite. Thiosulfate + Cyanide ion <=> Sulfite + Thiocyanate (R01931, EC 2.8.1.1). Catalysed by thiosulfate/3-mercaptopyruvate sulfurtransferase: AWQ21_05090.
  Sulfate <=> Adenylyl sulfate. ADP + Sulfate <=> Orthophosphate + Adenylyl sulfate (R00530, EC 2.7.7.5). Catalysed by sulfate adenylyltransferase (ADP) / ATP adenylyltransferase: AWQ21_11700.
  Adenylyl sulfate <=> P1,P4-Bis(5'-adenosyl)tetraphosphate. Adenylyl sulfate + ATP <=> Sulfate + P1,P4-Bis(5'-adenosyl)tetraphosphate (R01618, EC 2.7.7.53). Catalysed by sulfate adenylyltransferase (ADP) / ATP adenylyltransferase: AWQ21_11700.
  Adenosine <=> Adenine. Adenosine + Orthophosphate <=> Adenine + alpha-D-Ribose 1-phosphate (R01561, EC 2.4.2.1). Catalysed by purine-nucleoside/S-methyl-5'-thioadenosine phosphorylase / adenosine deaminase: AWQ21_04855.
  AMP <=> Adenine. AMP + Diphosphate <=> Adenine + 5-Phospho-alpha-D-ribose 1-diphosphate (R00190, EC 2.4.2.7). Catalysed by adenine phosphoribosyltransferase: AWQ21_11730.
  P1,P4-Bis(5'-adenosyl)tetraphosphate <=> ADP. ADP + ATP <=> Orthophosphate + P1,P4-Bis(5'-adenosyl)tetraphosphate (R00126, EC 2.7.7.53). Catalysed by sulfate adenylyltransferase (ADP) / ATP adenylyltransferase: AWQ21_11700.
  ATP <=> 3',5'-Cyclic AMP. ATP <=> 3',5'-Cyclic AMP + Diphosphate (R00089, EC 4.6.1.1). Catalysed by adenylate cyclase: AWQ21_09045.
  3',5'-Cyclic AMP <=> AMP. 3',5'-Cyclic AMP + H2O <=> AMP (R00191, EC 3.1.4.53). Catalysed by 3',5'-cyclic-AMP phosphodiesterase: AWQ21_03305.
  dATP <=> dADP. dATP + Pyruvate <=> dADP + Phosphoenolpyruvate (R01138, EC 2.7.1.40). Catalysed by pyruvate kinase: AWQ21_08115.
  dADP <=> dAMP. ATP + dAMP <=> ADP + dADP (R01547, EC 2.7.4.3). Catalysed by adenylate kinase: AWQ21_04375.
  dAMP <=> Deoxyadenosine. dAMP + H2O <=> Deoxyadenosine + Orthophosphate (R02088, EC 3.1.3.5). Catalysed by 5'/3'-nucleotidase: AWQ21_02825, AWQ21_07305; 5'-nucleotidase / UDP-sugar diphosphatase: AWQ21_00315.
  Phytyl diphosphate <=> Geranylgeranyl diphosphate. Geranylgeranyl diphosphate + 3 H+ + 3 NADPH <=> Phytyl diphosphate + 3 NADP+ (R02063, EC 1.3.1.83). Catalysed by geranylgeranyl diphosphate/geranylgeranyl-bacteriochlorophyllide a reductase: AWQ21_12135.
  1-(5'-Phosphoribosyl)-5-amino-4-imidazolecarboxamide <=> 5-Amino-4-imidazolecarboxyamide. 1-(5'-Phosphoribosyl)-5-amino-4-imidazolecarboxamide + Diphosphate <=> 5-Amino-4-imidazolecarboxyamide + 5-Phospho-alpha-D-ribose 1-diphosphate (R04378, EC 2.4.2.7). Catalysed by adenine phosphoribosyltransferase: AWQ21_11730.
  Dimethylallyl diphosphate <=> tRNA containing 6-isopentenyladenosine. Dimethylallyl diphosphate + tRNA adenine <=> Diphosphate + tRNA containing 6-isopentenyladenosine (R01122, EC 2.5.1.75). Catalysed by tRNA dimethylallyltransferase: AWQ21_06695.
  3-Methyl-2-oxobutanoic acid <=> L-Valine. L-Valine + Pyruvate <=> 3-Methyl-2-oxobutanoic acid + L-Alanine (R01215, EC 2.6.1.66). Catalysed by valine--pyruvate aminotransferase: AWQ21_01185.
  D-Fructose <=> D-Fructose 6-phosphate. ATP + D-Fructose <=> ADP + D-Fructose 6-phosphate (R00760, EC 2.7.1.4). Catalysed by fructokinase: AWQ21_05195.
  D-Fructose 1-phosphate <=> Glycerone phosphate. D-Fructose 1-phosphate <=> Glycerone phosphate + D-Glyceraldehyde (R02568, EC 4.1.2.13). Catalysed by fructose-bisphosphate aldolase, class II: AWQ21_06860.
  beta-D-Glucose <=> beta-D-Glucose 6-phosphate. ATP + beta-D-Glucose <=> ADP + beta-D-Glucose 6-phosphate (R01600, EC 2.7.1.2). Catalysed by glucokinase: AWQ21_12340.
  CTP <=> CMP. CTP + H2O <=> CMP + Diphosphate (R00515, EC 3.6.1.-). Catalysed by nucleoside triphosphate pyrophosphatase: AWQ21_06155.
  CMP <=> Cytidine. CMP + H2O <=> Cytidine + Orthophosphate (R00511, EC 3.1.3.5). Catalysed by 5'/3'-nucleotidase: AWQ21_02825, AWQ21_07305; 5'-nucleotidase / UDP-sugar diphosphatase: AWQ21_00315.
  CDP <=> CMP. ATP + CMP <=> ADP + CDP (R00512, EC 2.7.4.25). Catalysed by pantoate ligase / CMP/dCMP kinase: AWQ21_01765.
  dCTP <=> dUTP. dCTP + H2O <=> dUTP + Ammonia (R02325, EC 3.5.4.13). Catalysed by dCTP deaminase: dcd (AWQ21_06125).
  dUDP <=> dUMP. ATP + dUMP <=> ADP + dUDP (R02098, EC 2.7.4.9). Catalysed by dTMP kinase: AWQ21_06095.
  L-Serine <=> 5,10-Methylenetetrahydromethanopterin. L-Serine + 5,6,7,8-Tetrahydromethanopterin <=> 5,10-Methylenetetrahydromethanopterin + Glycine + H2O (R09099, EC 2.1.2.1). Catalysed by glycine hydroxymethyltransferase: glyA.
  Uroporphyrinogen I <=> Coproporphyrinogen I. Uroporphyrinogen I <=> Coproporphyrinogen I + 4 CO2 (R04972, EC 4.1.1.37). Catalysed by uroporphyrinogen decarboxylase: AWQ21_03340.
  Protoporphyrin <=> Magnesium protoporphyrin. ATP + Protoporphyrin + Magnesium cation + H2O <=> ADP + Orthophosphate + Magnesium protoporphyrin + 2 H+ (R03877, EC 6.6.1.1). Catalysed by magnesium chelatase subunit H: AWQ21_04525, AWQ21_04635; magnesium chelatase subunit D: AWQ21_03115; magnesium chelatase subunit I: AWQ21_13245.
  Magnesium protoporphyrin <=> Magnesium protoporphyrin monomethyl ester. S-Adenosyl-L-methionine + Magnesium protoporphyrin <=> S-Adenosyl-L-homocysteine + Magnesium protoporphyrin monomethyl ester (R04237, EC 2.1.1.11). Catalysed by magnesium-protoporphyrin O-methyltransferase: AWQ21_05085.
  Links NADPH + Magnesium protoporphyrin monomethyl ester and NADP+ + Divinylprotochlorophyllide. Magnesium protoporphyrin monomethyl ester + 3 NADPH + 3 H+ + 3 Oxygen <=> Divinylprotochlorophyllide + 3 NADP+ + 5 H2O (R10068, EC 1.14.13.81). Catalysed by magnesium-protoporphyrin IX monomethyl ester (oxidative) cyclase: AWQ21_03545, AWQ21_08625.
  Protochlorophyllide <=> Chlorophyllide. Chlorophyllide + NADP+ <=> Protochlorophyllide + NADPH + H+ (R03845, EC 1.3.1.33). Catalysed by protochlorophyllide reductase: AWQ21_01085.
  Chlorophyllide <=> Chlorophyll a. Chlorophyllide + Phytyl diphosphate <=> Chlorophyll a + Diphosphate (R06284, EC 2.5.1.62). Catalysed by chlorophyll/bacteriochlorophyll a synthase: AWQ21_02530.
  Protochlorophyllide <=> Chlorophyllide. Chlorophyllide + Oxidized ferredoxin + 2 ADP + 2 Orthophosphate <=> Protochlorophyllide + Reduced ferredoxin + 2 ATP + 2 H2O (R06282, EC 1.3.7.7). Catalysed by light-independent protochlorophyllide reductase subunit L: AWQ21_12810; light-independent protochlorophyllide reductase subunit N: AWQ21_12820; light-independent protochlorophyllide reductase subunit B: AWQ21_08090.
  Divinylprotochlorophyllide <=> Protochlorophyllide. Protochlorophyllide + 2 Oxidized ferredoxin <=> Divinylprotochlorophyllide + 2 Reduced ferredoxin + 2 H+ (R11519, EC 1.3.7.13). Catalysed by 3,8-divinyl protochlorophyllide a 8-vinyl-reductase (ferredoxin): AWQ21_13320.
  Heme <=> Heme O. Heme + H2O + trans,trans-Farnesyl diphosphate <=> Heme O + Diphosphate (R07411, EC 2.5.1.141). Catalysed by heme o synthase: AWQ21_05900.
  Heme <=> Biliverdin. Heme + 6 Reduced ferredoxin + 3 Oxygen + 6 H+ <=> Biliverdin + Fe2+ + CO + 6 Oxidized ferredoxin + 3 H2O (R11579, EC 1.14.15.20). Catalysed by heme oxygenase (biliverdin-producing, ferredoxin): AWQ21_08630, AWQ21_11940.
  Hydroxyproline <=> L-1-Pyrroline-3-hydroxy-5-carboxylate. Hydroxyproline + NAD+ <=> L-1-Pyrroline-3-hydroxy-5-carboxylate + NADH + H+ (R03291, EC 1.5.1.2). Catalysed by pyrroline-5-carboxylate reductase: AWQ21_08975.
  Hydroxyproline <=> L-1-Pyrroline-3-hydroxy-5-carboxylate. Hydroxyproline + NADP+ <=> L-1-Pyrroline-3-hydroxy-5-carboxylate + NADPH + H+ (R03293, EC 1.5.1.2). Catalysed by pyrroline-5-carboxylate reductase: AWQ21_08975.
  UMP <=> UTP. UTP + H2O <=> UMP + Diphosphate (R00662, EC 3.6.1.-). Catalysed by nucleoside triphosphate pyrophosphatase: AWQ21_06155.
  UMP <=> Uridine. UMP + H2O <=> Uridine + Orthophosphate (R00963, EC 3.1.3.5). Catalysed by 5'/3'-nucleotidase: AWQ21_02825, AWQ21_07305; 5'-nucleotidase / UDP-sugar diphosphatase: AWQ21_00315.
  UMP <=> Uracil. UMP + Diphosphate <=> Uracil + 5-Phospho-alpha-D-ribose 1-diphosphate (R00966, EC 2.4.2.9). Catalysed by uracil phosphoribosyltransferase: AWQ21_07730; pyrimidine operon attenuation protein / uracil phosphoribosyltransferase: AWQ21_07715.
  Thiamin diphosphate <=> Thiamin monophosphate. Thiamin diphosphate + H2O <=> Thiamin monophosphate + Orthophosphate (R00615, EC 3.6.1.-). Catalysed by ribosome biogenesis GTPase / thiamine phosphate phosphatase: AWQ21_02655, AWQ21_03470.
  Thiamin diphosphate <=> Thiamin triphosphate. Thiamin diphosphate + ADP <=> Thiamin triphosphate + AMP (R11319, EC 2.7.4.3). Catalysed by adenylate kinase: AWQ21_04375.
  Inositol 1-phosphate <=> myo-Inositol. Inositol 1-phosphate + H2O <=> myo-Inositol + Orthophosphate (R01185, EC 3.1.3.25). Catalysed by myo-inositol-1(or 4)-monophosphatase: AWQ21_03250, AWQ21_03540.
  2-Polyprenyl-6-methoxyphenol <=> 2-Polyprenyl-6-methoxy-1,4-benzoquinone. 2-Polyprenyl-6-methoxyphenol + Oxygen <=> 2-Polyprenyl-6-methoxy-1,4-benzoquinone + H2O (R08773, EC 1.14.13.-). Catalysed by 2-octaprenyl-6-methoxyphenol hydroxylase: AWQ21_08830.
  L-Aspartate 4-semialdehyde <=> L-Homocysteine. Hydrogen sulfide + L-Aspartate 4-semialdehyde + 2 Reduced ferredoxin + 2 H+ <=> L-Homocysteine + H2O + 2 Oxidized ferredoxin (R12505, EC 2.8.1.16). Catalysed by L-aspartate semialdehyde sulfurtransferase: AWQ21_03040; L-aspartate semialdehyde sulfurtransferase ferredoxin: AWQ21_09470.
  meso-2,6-Diaminoheptanedioate <=> UDP-N-acetylmuramoyl-L-alanyl-gamma-D-glutamyl-meso-2,6-diaminopimelate. ATP + UDP-N-acetylmuramoyl-L-alanyl-D-glutamate + meso-2,6-Diaminoheptanedioate <=> ADP + Orthophosphate + UDP-N-acetylmuramoyl-L-alanyl-gamma-D-glutamyl-meso-2,6-diaminopimelate (R02788, EC 6.3.2.13). Catalysed by UDP-N-acetylmuramoyl-L-alanyl-D-glutamate--2,6-diaminopimelate ligase: AWQ21_00605.
  UDP-N-acetylmuramoyl-L-alanyl-gamma-D-glutamyl-meso-2,6-diaminopimelate <=> UDP-N-acetylmuramoyl-L-alanyl-D-glutamyl-6-carboxy-L-lysyl-D-alanyl-D-alanine. ATP + UDP-N-acetylmuramoyl-L-alanyl-gamma-D-glutamyl-meso-2,6-diaminopimelate + D-Alanyl-D-alanine <=> ADP + Orthophosphate + UDP-N-acetylmuramoyl-L-alanyl-D-glutamyl-6-carboxy-L-lysyl-D-alanyl-D-alanine (R04617, EC 6.3.2.10). Catalysed by UDP-N-acetylmuramoyl-tripeptide--D-alanyl-D-alanine ligase: AWQ21_13805.
  UDP-N-acetylmuramoyl-L-alanyl-D-glutamyl-6-carboxy-L-lysyl-D-alanyl-D-alanine <=> Undecaprenyl-diphospho-N-acetylmuramoyl-L-alanyl-D-glutamyl-meso-2,6-diaminopimeloyl-D-alanyl-D-alanine. UDP-N-acetylmuramoyl-L-alanyl-D-glutamyl-6-carboxy-L-lysyl-D-alanyl-D-alanine + di-trans,poly-cis-Undecaprenyl phosphate <=> UMP + Undecaprenyl-diphospho-N-acetylmuramoyl-L-alanyl-D-glutamyl-meso-2,6-diaminopimeloyl-D-alanyl-D-alanine (R05630, EC 2.7.8.13). Catalysed by phospho-N-acetylmuramoyl-pentapeptide-transferase: AWQ21_07815.
  Undecaprenyl-diphospho-N-acetylmuramoyl-L-alanyl-D-glutamyl-meso-2,6-diaminopimeloyl-D-alanyl-D-alanine <=> Undecaprenyl-diphospho-N-acetylmuramoyl-(N-acetylglucosamine)-L-alanyl-D-glutamyl-meso-2,6-diaminopimeloyl-D-alanyl-D-alanine. Undecaprenyl-diphospho-N-acetylmuramoyl-L-alanyl-D-glutamyl-meso-2,6-diaminopimeloyl-D-alanyl-D-alanine + UDP-N-acetyl-alpha-D-glucosamine <=> Undecaprenyl-diphospho-N-acetylmuramoyl-(N-acetylglucosamine)-L-alanyl-D-glutamyl-meso-2,6-diaminopimeloyl-D-alanyl-D-alanine + UDP (R05032, EC 2.4.1.227). Catalysed by UDP-N-acetylglucosamine--N-acetylmuramyl-(pentapeptide) pyrophosphoryl-undecaprenol N-acetylglucosamine transferase: AWQ21_11600.
  Sucrose <=> D-Glucose 1-phosphate. Sucrose + Orthophosphate <=> D-Fructose + D-Glucose 1-phosphate (R00803, EC 2.4.1.7). Catalysed by sucrose phosphorylase: AWQ21_08500.
  Sucrose <=> D-Fructose. Sucrose + Amylose <=> D-Fructose + Amylose (R01823, EC 2.4.1.4). Catalysed by amylosucrase: AWQ21_05200.
  Cellobiose <=> D-Glucose. Cellobiose + H2O <=> 2 D-Glucose (R00306, EC 3.2.1.21). Catalysed by beta-glucosidase: AWQ21_00370.
  Cellodextrin <=> Cellobiose. Cellodextrin + (n-2) H2O <=> (n-2) D-Glucose + Cellobiose (R02887, EC 3.2.1.21). Catalysed by beta-glucosidase: AWQ21_00370.
  beta-D-Glucoside <=> D-Glucose. beta-D-Glucoside + H2O <=> D-Glucose + ROH (R03527, EC 3.2.1.21). Catalysed by beta-glucosidase: AWQ21_00370.
  3-Hydroxyanthranilate <=> Cinnavalininate. 2 3-Hydroxyanthranilate + 4 Oxygen <=> Cinnavalininate + 2 Superoxide + 2 Hydrogen peroxide + 2 H+ (R02670, EC 1.11.1.21). Catalysed by catalase-peroxidase: AWQ21_12420.
  Nicotinate D-ribonucleotide <=> Nicotinate. Nicotinate D-ribonucleotide + Diphosphate + ADP + Orthophosphate <=> Nicotinate + 5-Phospho-alpha-D-ribose 1-diphosphate + ATP + H2O + H+ (R01724, EC 6.3.4.21). Catalysed by nicotinate phosphoribosyltransferase: AWQ21_02735.
  Nicotinate D-ribonucleotide <=> Nicotinate D-ribonucleoside. Nicotinate D-ribonucleotide + H2O <=> Nicotinate D-ribonucleoside + Orthophosphate (R03346, EC 3.1.3.5). Catalysed by 5'/3'-nucleotidase: AWQ21_02825, AWQ21_07305; 5'-nucleotidase / UDP-sugar diphosphatase: AWQ21_00315.
  NAD+ <=> NADP+. ATP + NAD+ <=> ADP + NADP+ (R00104, EC 2.7.1.23). Catalysed by NAD+ kinase: ppnK (AWQ21_01115), ppnK (AWQ21_11430).
  NAD+ <=> NADP+. NADPH + NAD+ + H+ <=> NADP+ + NADH + H+ (R13176, EC 7.1.1.1). Catalysed by proton-translocating NAD(P)+ transhydrogenase subunit alpha: AWQ21_04715, AWQ21_04720; proton-translocating NAD(P)+ transhydrogenase subunit beta: AWQ21_04725.
  dGDP <=> dGTP. dGTP + Pyruvate <=> dGDP + Phosphoenolpyruvate (R01858, EC 2.7.1.40). Catalysed by pyruvate kinase: AWQ21_08115.
  dGDP <=> dGMP. ATP + dGMP <=> ADP + dGDP (R02090, EC 2.7.4.8). Catalysed by guanylate kinase: AWQ21_09230.
  dCDP <=> dCMP. ATP + dCMP <=> ADP + dCDP (R01665, EC 2.7.4.25). Catalysed by pantoate ligase / CMP/dCMP kinase: AWQ21_01765.
  2-(alpha-D-Mannosyl)-3-phosphoglycerate <=> 2-O-(alpha-D-Mannosyl)-D-glycerate. 2-(alpha-D-Mannosyl)-3-phosphoglycerate + H2O <=> 2-O-(alpha-D-Mannosyl)-D-glycerate + Orthophosphate (R05790, EC 3.1.3.70). Catalysed by mannosyl-3-phosphoglycerate phosphatase: AWQ21_08505.
  L-Alanine <=> Pyruvate. L-Alanine + NAD+ + H2O <=> Pyruvate + Ammonia + NADH + H+ (R00396, EC 1.4.1.1). Catalysed by alanine dehydrogenase: AWQ21_13970.
  L-Alanine <=> D-Alanine (R00401, EC 5.1.1.1). Catalysed by alanine racemase: AWQ21_12045.
  Indole <=> L-Tryptophan. L-Serine + Indole <=> L-Tryptophan + H2O (R00674, EC 4.2.1.20). Catalysed by tryptophan synthase alpha chain: AWQ21_02950; tryptophan synthase beta chain: AWQ21_01520.
  Pyridoxal phosphate <=> Pyridoxamine phosphate. Pyridoxamine phosphate + H2O + Oxygen <=> Pyridoxal phosphate + Ammonia + Hydrogen peroxide (R00277, EC 1.4.3.5). Catalysed by pyridoxamine 5'-phosphate oxidase: AWQ21_06945, AWQ21_11570.
